adenosylcobinamide-GDP biosynthesis from cobyrinate a,c-diamide in Eubacterium limosum
Subsystem of Generated by homology with MetaCyc database (JunGeng/Microbiota-D3), a genome-scale metabolic model of Eubacterium limosum. It holds 3 reactions and 3 genes.

reaction | equation | compartment | EC | gene rule | PMID
adenosyl-cobyrate synthase;adenosyl-cobyric acid synthase | 4 ATP + adenosyl-cob(III)yrinate a,c-diamide + 4 L-glutamine + 4 H2O => 4 ADP + adenosylcobyrate + 4 L-glutamate + 4 H+ + 4 phosphate | system | 6.3.5.10 | B2M23_RS11560 | -
adenosylcobinamide-phosphate synthase | ATP + adenosylcobyrate + (R)-1-amino-2-propanol O-2-phosphate => adenosyl-cobinamide phosphate + ADP + H+ + phosphate | system | 6.3.1.10 | cbiB | -
adenosylcobinamide-phosphate guanylyltransferase;GTP:adenosylcobinamide-phosphate guanylyltransferase;cobinamide phosphate guanylyltransferase | adenosyl-cobinamide phosphate + GTP + H+ => adenosylcobinamide-GDP + diphosphate | system | 2.7.7.62 | cobU | -

Genes: cobU, cbiB, B2M23_RS11560